One subsystem of 1263835.4 (emmamglass/PATHGENN), a genome-scale metabolic model of Mycoplasmoides pneumoniae MAC: 48 reactions and 20 genes.
The model file names no subsystems; reactions are grouped by the subsystem or pathway that their identifiers have in BiGG, VMH, KEGG or MetaCyc, so a group may be only a fragment of its pathway.
Identifiers like ppse:BN5_3491 are KEGG genes, often of other species, which seem to stand in for this genome's matching genes.

1. Sulfate Adenylyltransferase, EC 2.7.7.4
   PPi + APS => Sulfate + ATP  (cytosol)
   Genes: ppse:BN5_3491 or noa:BKM31_10935 or alus:STSP2_01044 or bsym:CIT39_26695

2. Adenylylsulfate Kinase, EC 2.7.1.25
   ATP + APS <=> ADP + 3-phosphoadenylylsulfate + H+  (cytosol)
   Genes: ppse:BN5_3491 or noa:BKM31_10935 or alus:STSP2_01044 or bsym:CIT39_26695

3. ATP:carbamate phosphotransferase, EC 2.7.2.2
   ADP + 2 H+ + Carbamoylphosphate => ATP + CO2 + NH3  (cytosol)
   Genes: mpn:MPN307

4. Dgmp Phosphotransferase, EC 2.7.4.12, 2.7.4.8
   dGMP + ATP + H+ <=> dGDP + ADP  (cytosol)
   Genes: mpj:MPNE_0278

5. 2'-Deoxyguanosine 5'-diphosphate:oxidized-thioredoxin, EC 1.17.4.1
   GDP + trdrd <=> H2O + dGDP + trdox  (cytosol)
   Genes: pzi:CWO85_01355 or mpn:MPN324 or mpn:MPN322

6. dATP:pyruvate O2-phosphotransferase, EC 2.7.1.40
   Phosphoenolpyruvate + H+ + dGDP <=> dGTP + Pyruvate  (cytosol)
   Genes: mpn:MPN303

7. GTP:pyruvate 2-O-phosphotransferase, EC 2.7.1.40
   GDP + Phosphoenolpyruvate + H+ <=> Pyruvate + GTP  (cytosol)
   Genes: mpn:MPN303

8. dATP:pyruvate 2-O-phosphotransferase, EC 2.7.1.40
   Phosphoenolpyruvate + H+ + dADP <=> dATP + Pyruvate  (cytosol)
   Genes: mpn:MPN303

9. 2'-Deoxyadenosine 5'-diphosphate:oxidized-thioredoxin, EC 1.17.4.1
   ADP + trdrd <=> dADP + H2O + trdox  (cytosol)
   Genes: pzi:CWO85_01355 or mpn:MPN324 or mpn:MPN322

10. Atp:Damp Phosphotransferase, EC 2.7.4.11, 2.7.4.3
   dAMP + ATP + H+ <=> ADP + dADP  (cytosol)
   Genes: mpm:MPNA1850

11. APS:ATP adenylyltransferase, EC 2.7.7.53
   ATP + APS => AppppA + Sulfate + H+  (cytosol)
   Genes: marm:YQ22_15820

12. ADP:ATP adenylyltransferase, EC 2.7.7.53
   ATP + ADP => Phosphate + H+ + AppppA  (cytosol)
   Genes: marm:YQ22_15820

13. Adenylokinase, EC 2.7.4.3
   ATP + AMP + H+ <=> 2 ADP  (cytosol)
   Genes: mpm:MPNA1850

14. Deoxyguanosine:orthophosphate ribosyltransferase, EC 2.4.2.1, 2.4.2.4
   deoxyribose-1-phosphate + Guanine => Deoxyguanosine + Phosphate  (cytosol)
   Genes: mpm:MPNA0620

15. Guanosine-3',5'-bis(diphosphate) 3'-pyrophosphohydrolase, EC 3.1.7.2
   Guanosine 3',5'-bis(diphosphate) + H2O => PPi + GDP  (cytosol)
   Genes: mpm:MPNA3970

16. Gtp Diphosphokinase, EC 2.7.6.5
   GTP + ATP <=> Guanosine 5'-triphosphate,3'-diphosphate + AMP + 2 H+  (cytosol)
   Genes: mpm:MPNA3970

17. 2',3'-Cyclic GMP 3'-nucleotidohydrolase, EC 3.1.4.16
   2',3'-Cyclic GMP + H2O <=> Gp + H+  (cytosol)
   Genes: upr:UP3_c0081

18. 3'-nucleotidase (GMP), EC 3.1.3.6
   H2O + Gp => Phosphate + Guanosine  (cytosol)
   Genes: upr:UP3_c0081

19. 5'-AMP nucleotidase, EC 3.1.3.5
   H2O + GMP <=> Phosphate + Guanosine  (cytosol)
   Genes: upr:UP3_c0081

20. 2',3'-Cyclic AMP 3'-nucleotidohydrolase, EC 3.1.4.16
   2',3'-Cyclic AMP + H2O <=> 3'-AMP + H+  (cytosol)
   Genes: upr:UP3_c0081

21. 3'-Adenosine monophosphate phosphohydrolase, EC 3.1.3.6
   H2O + 3'-AMP => Phosphate + Adenosine  (cytosol)
   Genes: upr:UP3_c0081

22. Purine Nucleoside Phosphorylase, EC 2.4.2.1
   Adenosine + Phosphate <=> Adenine + Ribose 1-phosphate  (cytosol)
   Genes: mpm:MPNA0620

23. ADENPRIBOSYLTRAN-RXN, EC 2.4.2.7, 2.4.2.8
   Adenine + PRPP => PPi + AMP + H+  (cytosol)
   Genes: mpm:MPNA6720 or mpn:MPN395 or syf:Synpcc7942_2454

24. Deoxyadenosine:orthophosphate ribosyltransferase, EC 2.4.2.1
   Adenine + deoxyribose-1-phosphate => Deoxyadenosine + Phosphate  (cytosol)
   Genes: mpm:MPNA0620

25. ATP:deoxyadenosine 5'-phosphotransferase, EC 2.7.1.76
   ATP + Deoxyadenosine <=> ADP + H+ + dAMP  (cytosol)
   Genes: mpm:MPNA3860

26. 2'-Deoxyadenosine 5'-monophosphate phosphohydrolase, EC 3.1.3.5
   H2O + dAMP => Phosphate + Deoxyadenosine  (cytosol)
   Genes: upr:UP3_c0081

27. Inosine:Phosphate Alpha-D-Ribosyltransferase, EC 2.4.2.1, 2.4.2.15
   HYXN + Ribose 1-phosphate => Inosine + Phosphate  (cytosol)
   Genes: mpm:MPNA0620

28. 5'-AMP nucleotidase, EC 3.1.3.5, 3.1.3.99
   H2O + IMP <=> Phosphate + Inosine  (cytosol)
   Genes: upr:UP3_c0081

29. Xanthosine:Orthophosphate Ribosyltransferase, EC 2.4.2.-, 2.4.2.1
   XAN + Ribose 1-phosphate => Xanthosine + Phosphate  (cytosol)
   Genes: mpm:MPNA0620

30. Purine Nucleoside Phosphorylase, EC 2.4.2.1, 2.4.2.15
   Guanine + Ribose 1-phosphate => Guanosine + Phosphate  (cytosol)
   Genes: mpm:MPNA0620

31. ADENOSINE-KINASE-RXN, EC 2.7.1.20, 2.7.1.74
   ATP + Adenosine => ADP + AMP + H+  (cytosol)
   Genes: mpm:MPNA3860

32. 5'-Nucleotidase, EC 3.1.3.5
   H2O + AMP => Phosphate + Adenosine  (cytosol)
   Genes: upr:UP3_c0081

33. 2'-Deoxyguanosine 5'-monophosphate phosphohydrolase, EC 3.1.3.5
   H2O + dGMP => Phosphate + Deoxyguanosine  (cytosol)
   Genes: upr:UP3_c0081

34. 3.6.4.9-RXN, EC 3.6.1.15, 3.6.1.3, 3.6.1.5
   H2O + ATP => ADP + Phosphate + H+  (cytosol)
   Genes: mic:Mic7113_6274

35. 5'-Phosphoribosylformylglycinamide:L-Glutamine Amido-Ligase (Adp-Forming), EC 6.3.5.3
   N-Formyl-GAR + H2O + ATP + L-Glutamine => ADP + Phosphate + L-Glutamate + H+ + 5'-Phosphoribosylformylglycinamidine  (cytosol)

36. 2-(Formamido)-N1-(5-Phosphoribosyl)Acetamidine Cyclo-Ligase (Adp-Forming), EC 6.3.3.1
   5'-Phosphoribosylformylglycinamidine + ATP => AIR + ADP + Phosphate + H+  (cytosol)

37. Ribose-5-phosphate:ammonia ligase (ADP-forming), EC 6.3.4.7
   ATP + NH3 + alpha-D-Ribose 5-phosphate => 5-Phosphoribosylamine + ADP + Phosphate + H+  (cytosol)

38. 5-Phospho-D-ribosylamine:glycine ligase (ADP-forming), EC 6.3.4.13
   ATP + Glycine + 5-Phosphoribosylamine => GAR + ADP + Phosphate + H+  (cytosol)

39. Ribose-5-phosphate:ammonia ligase (ADP-forming), EC 6.3.4.7
   ATP + NH3 + ribose-5-phosphate => 5-Phosphoribosylamine + ADP + Phosphate + H+  (cytosol)

40. Guanylate Kinase, EC 2.7.4.8
   GMP + ATP + H+ <=> GDP + ADP  (cytosol)
   Genes: mpj:MPNE_0278

41. Hypoxanthine Phosphoribosyltransferase, EC 2.4.2.8
   HYXN + PRPP => IMP + PPi + H+  (cytosol)
   Genes: mpm:MPNA6720

42. Imp:Diphosphate Phospho-D-Ribosyltransferase, EC 2.4.2.8
   PPi + H+ + IMP => PRPP + HYXN  (cytosol)

43. Diphosphate 5-Phospho-Alpha-D-Ribosyltransferase, EC 2.4.2.22, 2.4.2.7, 2.4.2.8
   Guanine + PRPP => PPi + H+ + GMP  (cytosol)
   Genes: mpm:MPNA6720 or mpn:MPN395 or syf:Synpcc7942_2454

44. Xmp:Pyrophosphate Phosphoribosyltransferase, EC 2.4.2.22, 2.4.2.8
   XAN + PRPP => XMP + PPi + H+  (cytosol)
   Genes: mpm:MPNA6720

45. Xanthosine 5'-Phosphate Phosphohydrolase, EC 3.1.3.5
   H2O + XMP => Phosphate + Xanthosine  (cytosol)
   Genes: upr:UP3_c0081

46. 1-(5'-Phosphoribosyl)-5-Amino-4-Imidazolecarboxamide:Pyrophosphate Phosphoribosyltransferase, EC 2.4.2.7
   5-Amino-4-imidazolecarboxyamide + PRPP => AICAR + PPi + H+  (cytosol)
   Genes: mpn:MPN395 or syf:Synpcc7942_2454

47. Deoxyinosine:orthophosphate ribosyltransferase, EC 2.4.2.1, 2.4.2.4
   HYXN + deoxyribose-1-phosphate => Deoxyinosine + Phosphate  (cytosol)
   Genes: mpm:MPNA0620

48. Inosine-5'-Phosphate:Nadp+ Oxidoreductase (Aminating), EC 1.6.6.8, 1.7.1.7
   NADP + NH3 + IMP => NADPH + 2 H+ + GMP  (cytosol)

Genes: ppse:BN5_3491, noa:BKM31_10935, alus:STSP2_01044, bsym:CIT39_26695, mpn:MPN307, mpj:MPNE_0278, pzi:CWO85_01355, mpn:MPN324, mpn:MPN322, marm:YQ22_15820, mpm:MPNA6720, mpn:MPN395, syf:Synpcc7942_2454, mpm:MPNA1850, mpm:MPNA0620, mpm:MPNA3970, upr:UP3_c0081, mpm:MPNA3860, mpn:MPN303, mic:Mic7113_6274

Subsystem: Purine metabolism